KBase model GCF_000739085.1: Tryptophan metabolism
Organism: Amycolatopsis methanolica 239
6 reactions and 9 genes.
The model file names no subsystems; reactions are grouped by the subsystem or pathway that their identifiers have in BiGG, VMH, KEGG or MetaCyc, so a group may be only a fragment of its pathway.

reaction | equation | compartment | EC | gene rule | PMID
3-Hydroxy-L-kynurenine hydrolase | H2O + 3-Hydroxy-L-kynurenine => L-Alanine + H+ + 3-Hydroxyanthranilate | cytosol | 3.7.1.3 | AMETH_RS28310 | -
L-Tryptophan decarboxy-lyase | L-Tryptophan + H+ => CO2 + Tryptamine | cytosol | 4.1.1.105, 4.1.1.28 | AMETH_RS21945 and AMETH_RS30110 | -
L-tryptophan indole-lyase (deaminating; pyruvate-forming) | H2O + L-Tryptophan => NH3 + Pyruvate + indol | cytosol | 4.1.99.1 | AMETH_RS22080 and AMETH_RS22075 | -
3-(indol-3-yl)pyruvate carboxy-lyase [(2-indol-3-yl)acetaldehyde-forming] | H+ + Indolepyruvate => CO2 + Indoleacetaldehyde | cytosol | 4.1.1.43, 4.1.1.74 | AMETH_RS21945 and AMETH_RS30110 | -
Indole-3-acetamide amidohydrolase | H2O + Indole-3-acetamide => NH3 + Indoleacetate | cytosol | 3.5.1.4 | AMETH_RS18270 and AMETH_RS23825 and AMETH_RS18275 | -
L-tryptophan:oxygen 2,3-oxidoreductase (decyclizing) | O2 + L-Tryptophan => N-Formylkynurenine | cytosol | 1.13.11.11, 1.13.11.52 | AMETH_RS27180 | -

Genes: AMETH_RS28310, AMETH_RS21945, AMETH_RS30110, AMETH_RS22080, AMETH_RS22075, AMETH_RS18270, AMETH_RS23825, AMETH_RS18275, AMETH_RS27180